PS_utrecht_gapfilled_RCH2-4-Hydroxybenzoate (NJPBioInfoProjects/bf768_final_project_psimiae_database): Sulfur metabolism
Organism: an organism or community that the file does not name
3 reactions and 3 genes.
The model file names no subsystems; reactions are grouped by the subsystem or pathway that their identifiers have in BiGG, VMH, KEGG or MetaCyc, so a group may be only a fragment of its pathway.

1. adenosine 3',5'-bisphosphate,sulfite:oxidized-thioredoxin oxidoreductase (3'-phosphoadenosine-5'-phosphosulfate -forming) (rxn05239_c0), EC 1.8.4.8
   3-phosphoadenylylsulfate + trdrd → Adenosine 3-5-bisphosphate + H+ + Sulfite + trdox  (cytosol)
   Genes: PS417_12085 and PS417_27375 and PS417_25285
   KEGG R02021; MetaNetX MNXR102376

2. L-homocysteine hydrogen-sulfide-lyase (deaminating; 2-oxobutanoate-forming) (rxn00949_c0), EC 4.4.1.2
   NH3 + H2S + H+ + 2-Oxobutyrate → Homocysteine + H2O  (cytosol)
   Rhea 14502, 14504; KEGG R01283; MetaNetX MNXR139032, MNXR106902

3. Adenylylsulfate sulfohydrolase (rxn00381_c0), EC 3.6.2.1
   Sulfate + AMP + 2 H+ → H2O + APS  (cytosol)
   Rhea 17042, 17044; KEGG R00531; MetaNetX MNXR106564

Genes: PS417_12085, PS417_27375, PS417_25285